L-aspartate degradation I in Isoalcanivorax pacificus
Subsystem of Alcanivorax-pacificus (paromita98/RECONSTRUCTION-OF-GENOME-SCALE-METABOLIC-MODEL), a genome-scale metabolic model of Isoalcanivorax pacificus. It holds 7 reactions and 4 genes.

1. L-Aspartate:2-oxoglutarate aminotransferase (rxn00260_c0), EC 2.6.1.1
   2-Oxoglutarate + L-Aspartate <-> L-Glutamate + Oxaloacetate  (cytosol)
   Genes: NZ_CP004387_1_2312450_2313616 or NZ_CP004387_1_766804_765707
   KEGG R00355; MetaNetX MNXR96079

2. L-Phenylalanine:2-oxoglutarate aminotransferase (rxn00493_c0), EC 2.6.1.1, 2.6.1.57, 2.6.1.27
   2-Oxoglutarate + L-Phenylalanine <-> L-Glutamate + Phenylpyruvate  (cytosol)
   Genes: NZ_CP004387_1_2312459_2313628 or NZ_CP004387_1_766804_765707
   MetaNetX MNXR102631

3. L-Tyrosine:2-oxoglutarate aminotransferase (rxn00527_c0), EC 2.6.1.1
   2-Oxoglutarate + L-Tyrosine <-> L-Glutamate + p-hydroxyphenylpyruvate  (cytosol)
   Genes: NZ_CP004387_1_2312450_2313616 or NZ_CP004387_1_766804_765707 or NZ_CP004387_1_892379_893545
   KEGG R00734; MetaNetX MNXR105000

4. L-Cysteine:2-oxoglutarate aminotransferase (rxn00647_c0), EC 2.6.1.1
   2-Oxoglutarate + L-Cysteine <-> L-Glutamate + Mercaptopyruvate  (cytosol)
   Genes: NZ_CP004387_1_2312450_2313616 or NZ_CP004387_1_766804_765707
   KEGG R00895, R00896; MetaNetX MNXR96990

5. L-Cysteate:2-oxoglutarate aminotransferase (rxn01757_c0), EC 2.6.1.1
   2-Oxoglutarate + L-Cysteate <-> L-Glutamate + 3-Sulfopyruvate  (cytosol)
   Genes: NZ_CP004387_1_2312450_2313616 or NZ_CP004387_1_766804_765707
   KEGG R02433; MetaNetX MNXR95161

6. 3-Sulfino-L-alanine:2-oxoglutarate aminotransferase (rxn01906_c0), EC 2.6.1.1
   2-Oxoglutarate + 3-Sulfinoalanine <-> L-Glutamate + 3-Sulfinopyruvate  (cytosol)
   Genes: NZ_CP004387_1_2312450_2313616 or NZ_CP004387_1_766804_765707
   KEGG R02619; MetaNetX MNXR107620

7. L-erythro-4-Hydroxyglutamate:2-oxoglutarate aminotransferase (rxn15507_c0), EC 2.6.1.1
   2-Oxoglutarate + (2S,4R)-2-amino-4-hydroxypentanedioate <-> L-Glutamate + (2R)-2-hydroxy-4-oxopentanedioate  (cytosol)
   Genes: NZ_CP004387_1_2312450_2313616 or NZ_CP004387_1_766804_765707